# Sulfoquinovose metabolism - Pseudomonas monteilii SB3101
KEGG pathway pmot00566
Organism: Pseudomonas monteilii SB3101 (Prokaryotes > Bacteria > other Gammaproteobacteria > Pseudomonas)
Derived from the reference map by orthology, which does not show that the pathway is active here.

Reactions:
- 6-Sulfo-beta-D-quinovose <=> 6-Deoxy-6-sulfo-D-fructose (R10765, EC 5.3.1.31). Catalysed by sulfoquinovose isomerase: X970_03410.
- (2R)-3-Sulfolactate <=> 3-Sulfopyruvate. (2R)-3-Sulfolactate + NAD+ <=> 3-Sulfopyruvate + NADH + H+ (R07136, EC 1.1.1.37). Catalysed by malate dehydrogenase: X970_01675.
